CoolingWater_MM_SEED_model (rprops/Ramlibacter--CW): genome-scale metabolic model of an organism or community that the file does not name
File CoolingWater.MM.sbml in the GitHub repository rprops/Ramlibacter--CW.

The model has 2919 reactions, 3322 metabolites and 1293 genes. Metabolites by compartment: cytosol_3 1104, cytosol_1 1042, cytosol_2 997, extracellular_0 178, cytosol_0 1.
The model file names no subsystems; reactions are grouped by the subsystem or pathway that their identifiers have in BiGG, VMH, KEGG or MetaCyc, so a group may be only a fragment of its pathway.

Subsystems (reactions, genes):
- Reactions with no subsystem: 883, 479
- Transport: 208, 127
- Purine metabolism: 116, 77
- Exchange and demand reactions: 94, 0
- Pyrimidine metabolism: 92, 74
- Arginine and proline metabolism: 60, 50
- Porphyrin and chlorophyll metabolism: 59, 27
- Fatty acid biosynthesis: 58, 33
- Phenylalanine, tyrosine and tryptophan biosynthesis: 55, 49
- Lipopolysaccharide biosynthesis: 54, 31
- Fatty acid elongation: 48, 25
- Glycine, serine and threonine metabolism: 44, 49
- Histidine metabolism: 42, 45
- Valine, leucine and isoleucine degradation: 41, 40
- Glycolysis / Gluconeogenesis: 35, 41
- Amino sugar and nucleotide sugar metabolism: 34, 37
- Alanine, aspartate and glutamate metabolism: 31, 39
- Terpenoid backbone biosynthesis: 30, 18
- Cysteine and methionine metabolism: 30, 33
- Pentose phosphate pathway: 30, 29
- Ubiquinone and other terpenoid-quinone biosynthesis: 27, 20
- Pantothenate and CoA biosynthesis: 25, 16
- Nicotinate and nicotinamide metabolism: 25, 20
- Folate biosynthesis: 24, 13
- Pentose and glucuronate interconversions: 23, 26
- Galactose metabolism: 22, 23
- Starch and sucrose metabolism: 21, 21
- Citrate cycle (TCA cycle): 21, 21
- Valine, leucine and isoleucine biosynthesis: 21, 13
- Vitamin B6 metabolism: 19, 10
- Tryptophan metabolism: 19, 14
- Lysine biosynthesis: 19, 7
- One carbon pool by folate: 19, 11
- Primary bile acid biosynthesis: 18, 13
- Streptomycin biosynthesis: 16, 20
- Tyrosine metabolism: 16, 14
- Riboflavin metabolism: 16, 8
- Peptidoglycan biosynthesis: 16, 9
- Glutathione metabolism: 16, 16
- Fructose and mannose metabolism: 15, 16
- beta-Alanine metabolism: 15, 28
- Glyoxylate and dicarboxylate metabolism: 15, 25
- Naphthalene degradation: 15, 6
- Phenylalanine metabolism: 14, 23
- Glycerophospholipid metabolism: 14, 10
- Propanoate metabolism: 14, 9
- Pyruvate metabolism: 13, 15
- Lysine degradation: 13, 13
- Fatty Acid Degradation: 12, 30
- Steroid biosynthesis: 12, 6
- Methane metabolism: 11, 12
- D-Glutamine and D-glutamate metabolism: 11, 7
- Thiamine metabolism: 10, 6
- Geraniol degradation: 10, 11
- Carbon fixation in photosynthetic organisms: 10, 7
- alpha-Linolenic acid metabolism: 9, 8
- superpathway of chorismate metabolism: 9, 1
- Carotenoid biosynthesis: 8, 3
- Sphingolipid metabolism: 7, 7
- Ascorbate and aldarate metabolism: 7, 8
- Nitrogen metabolism: 7, 10
- Inositol phosphate metabolism: 7, 5
- Biotin metabolism: 7, 8
- Atrazine degradation: 6, 3
- Arachidonic acid metabolism: 6, 4
- Cyanoamino acid metabolism: 6, 7
- Lipid A-core biosynthesis (E. coli K-12): 6, 3
- adenosylcobalamin biosynthesis II (aerobic): 6, 3
- Synthesis and degradation of ketone bodies: 6, 8
- Anthocyanin biosynthesis: 6, 1
- Drug metabolism - other enzymes: 5, 9
- Polycyclic aromatic hydrocarbon degradation: 5, 3
- Butanoate metabolism: 5, 14
- Chloroalkane and chloroalkene degradation: 5, 9
- Sulfur metabolism: 5, 6
- aerobic respiration I (cytochrome c): 5, 10
- Glycerolipid metabolism: 5, 8
- Benzoate degradation: 4, 5
- Limonene and pinene degradation: 4, 2
- D-Alanine metabolism: 4, 5
- Toluene degradation: 4, 8
- Zeatin biosynthesis: 4, 2
- Phenylpropanoid biosynthesis: 4, 1
- long-chain fatty acid activation: 4, 10
- superpathway of purines degradation in plants: 3, 3
- superpathway of (Kdo)2-lipid A biosynthesis: 3, 2
- pyruvate fermentation to opines: 3, 4
- superpathway of phospholipid biosynthesis I (bacteria): 3, 4
- Clavulanic acid biosynthesis: 3, 3
- Aminobenzoate degradation: 3, 3
- superoxide radicals degradation: 3, 6
- sophoraflavanone G biosynthesis: 3, 3
- ATP biosynthesis: 3, 9
- Carbon fixation pathways in prokaryotes: 3, 7
- Phosphonate and phosphinate metabolism: 3, 5
- Glycosphingolipid biosynthesis - ganglio series: 3, 3
- Caprolactam degradation: 3, 5
- Drug metabolism - cytochrome P450: 3, 3
- superpathway of purine nucleotides de novo biosynthesis II: 3, 1
- vancomycin resistance I: 3, 0
- L-lysine biosynthesis I: 3, 0
- Flavone and flavonol biosynthesis: 2, 2
- 2-deoxy-D-glucose 6-phosphate degradation: 2, 2
- acetyl-CoA fermentation to butanoate II: 2, 2
- Penicillin and cephalosporin biosynthesis: 2, 6
- lactose degradation II: 2, 2
- enterobacterial common antigen biosynthesis: 2, 2
- pyruvate fermentation to hexanol (engineered): 2, 2
- L-lysine biosynthesis V: 2, 2
- Sesquiterpenoid and triterpenoid biosynthesis: 2, 2
- superpathway of histidine, purine, and pyrimidine biosynthesis: 2, 2
- sedoheptulose bisphosphate bypass: 2, 2
- Monoterpenoid biosynthesis: 2, 2
- Biosynthesis of siderophore group nonribosomal peptides: 2, 2
- citrate lyase activation: 2, 3
- Taurine and hypotaurine metabolism: 2, 2
- rubber biosynthesis: 2, 2
- superpathway of phospholipid biosynthesis II (plants): 2, 2
- pentose phosphate pathway (oxidative branch) I: 2, 2
- L-idonate degradation: 2, 1
- Ether lipid metabolism: 2, 1
- D-Arginine and D-ornithine metabolism: 2, 1
- Tropane, piperidine and pyridine alkaloid biosynthesis: 2, 1
- Retinol metabolism: 2, 4
- L-leucine degradation I: 2, 0
- superpathway of ergosterol biosynthesis I: 2, 0
- L-isoleucine degradation I: 2, 0
- Indole alkaloid biosynthesis: 1, 1
- dibenzothiophene desulfurization: 1, 1
- Styrene degradation: 1, 1
- catechol degradation to beta-ketoadipate: 1, 1
- succinoglycan biosynthesis: 1, 1
- heterolactic fermentation: 1, 1
- superpathway of cytosolic glycolysis (plants), pyruvate dehydrogenase and TCA cycle: 1, 2
- L-cysteine degradation III: 1, 1
- (aminomethyl)phosphonate degradation: 1, 1
- poly(ribitol phosphate) wall teichoic acid biosynthesis I (B. subtilis): 1, 1
- N-methyl-Δ1-pyrrolinium cation biosynthesis: 1, 1
- Steroid hormone biosynthesis: 1, 1
- choline-O-sulfate degradation: 1, 1
- Dioxin degradation: 1, 1
- Metabolism of xenobiotics by cytochrome P450: 1, 3
- L-valine degradation I: 1, 1
- oxalate biosynthesis: 1, 0
- NAD/NADH phosphorylation and dephosphorylation: 1, 0
- pyruvate fermentation to acetoin III: 1, 0